# Carbon metabolism - Shigella boydii CDC 3083-94 (serotype 18)
KEGG pathway sbc01200
Organism: Shigella boydii CDC 3083-94 (serotype 18) (Prokaryotes > Bacteria > Enterobacteria > Shigella)
Derived from the reference map by orthology, which does not show that the pathway is active here.
Class: Pathway map

Carbon metabolism is the most basic aspect of life. This map presents an overall view of central carbon metabolism, where the number of carbons is shown for each compound denoted by a circle, excluding a cofactor (CoA, CoM, THF, or THMPT) that is replaced by an asterisk. The map contains carbon utilization pathways of glycolysis (map00010), pentose phosphate pathway (map00030), and citrate cycle (map00020), and six known carbon fixation pathways (map00710 and map00720) as well as some pathways of methane metabolism (map00680). The six carbon fixation pathways are: (1) reductive pentose phosphate cycle (Calvin cycle) in plants and cyanobacteria that perform oxygenic photosynthesis, (2) reductive citrate cycle in photosynthetic green sulfur bacteria and some chemolithoautotrophs, (3) 3-hydroxypropionate bi-cycle in photosynthetic green nonsulfur bacteria, two variants of 4-hydroxybutyrate pathways in Crenarchaeota called (4) hydroxypropionate-hydroxybutyrate cycle and (5) dicarboxylate-hydroxybutyrate cycle, and (6) reductive acetyl-CoA pathway in methanogenic bacteria.

Pentose phosphate pathway (Pentose phosphate cycle) (module M00004, complete in this genome)
Step 1: beta-D-Glucose 6-phosphate => D-Glucono-1,5-lactone 6-phosphate. beta-D-Glucose 6-phosphate + NADP+ <=> D-Glucono-1,5-lactone 6-phosphate + NADPH + H+ (R02736, EC 1.1.1.363, 1.1.1.49). Catalysed by glucose-6-phosphate 1-dehydrogenase: zwf (SbBS512_E2127). Alternatively: beta-D-Glucose 6-phosphate + NAD+ <=> D-Glucono-1,5-lactone 6-phosphate + NADH + H+ (R10907, EC 1.1.1.363). Catalysed by glucose-6-phosphate 1-dehydrogenase: zwf.
Step 2: D-Glucono-1,5-lactone 6-phosphate => 6-Phospho-D-gluconate. D-Glucono-1,5-lactone 6-phosphate + H2O <=> 6-Phospho-D-gluconate (R02035, EC 3.1.1.31). Catalysed by 6-phosphogluconolactonase: pgl (SbBS512_E2591).
Step 3: 6-Phospho-D-gluconate => D-Ribulose 5-phosphate. 6-Phospho-D-gluconate + NADP+ <=> D-Ribulose 5-phosphate + CO2 + NADPH + H+ (R01528, EC 1.1.1.44). Catalysed by 6-phosphogluconate dehydrogenase: gnd (SbBS512_E1202). Alternatively: 6-Phospho-D-gluconate + NAD+ <=> D-Ribulose 5-phosphate + CO2 + NADH + H+ (R10221, EC 1.1.1.343). Catalysed by 6-phosphogluconate dehydrogenase: gnd.
Step 4: D-Ribulose 5-phosphate <=> D-Xylulose 5-phosphate (R01529, EC 5.1.3.1). Catalysed by ribulose-phosphate 3-epimerase: rpe (SbBS512_E3763).
Step 5: From the product of step 3: D-Ribulose 5-phosphate <=> D-Ribose 5-phosphate. D-Ribose 5-phosphate <=> D-Ribulose 5-phosphate (R01056, EC 5.3.1.6). Catalysed by ribose 5-phosphate isomerase A: rpiA (SbBS512_E3334).
Step 6: D-Ribose 5-phosphate + D-Xylulose 5-phosphate <=> Sedoheptulose 7-phosphate + D-Glyceraldehyde 3-phosphate. Sedoheptulose 7-phosphate + D-Glyceraldehyde 3-phosphate <=> D-Ribose 5-phosphate + D-Xylulose 5-phosphate (R01641, EC 2.2.1.1). Catalysed by transketolase: tkt (SbBS512_E2831), tktA (SbBS512_E3367).
Step 7: Sedoheptulose 7-phosphate + D-Glyceraldehyde 3-phosphate <=> D-Erythrose 4-phosphate + D-Fructose 6-phosphate (R08575, EC 2.2.1.2). Catalysed by transaldolase: tal2 (SbBS512_E0008), tal1 (SbBS512_E2830).
Step 8: D-Erythrose 4-phosphate + D-Xylulose 5-phosphate <=> D-Fructose 6-phosphate + D-Glyceraldehyde 3-phosphate. D-Fructose 6-phosphate + D-Glyceraldehyde 3-phosphate <=> D-Erythrose 4-phosphate + D-Xylulose 5-phosphate (R01067, EC 2.2.1.1). Catalysed by transketolase: tkt, tktA.
Step 9: D-Fructose 6-phosphate <=> alpha-D-Glucose 6-phosphate. alpha-D-Glucose 6-phosphate <=> D-Fructose 6-phosphate (R13199, EC 5.3.1.9). Catalysed by glucose-6-phosphate isomerase: pgi (SbBS512_E4530).
Step 10: alpha-D-Glucose 6-phosphate <=> beta-D-Glucose 6-phosphate (R02739, EC 5.3.1.9). Catalysed by glucose-6-phosphate isomerase: pgi.

Glycolysis (Embden-Meyerhof pathway), glucose => pyruvate (module M00001, complete in this genome)
Step 1: alpha-D-Glucose => alpha-D-Glucose 6-phosphate. ATP + alpha-D-Glucose <=> ADP + alpha-D-Glucose 6-phosphate (R01786, EC 2.7.1.2). Catalysed by glucokinase: glk (SbBS512_E2757).
Step 2: alpha-D-Glucose 6-phosphate <=> D-Fructose 6-phosphate. Reaction R13199 (pgi), as in step 9 of module M00004.
Step 3: D-Fructose 6-phosphate => D-Fructose 1,6-bisphosphate. ATP + D-Fructose 6-phosphate <=> ADP + D-Fructose 1,6-bisphosphate (R00756, EC 2.7.1.11). Catalysed by 6-phosphofructokinase 1: pfkA (SbBS512_E4395); 6-phosphofructokinase 2: pfkB (SbBS512_E1968).
Step 4: D-Fructose 1,6-bisphosphate <=> Glycerone phosphate + D-Glyceraldehyde 3-phosphate (R01068, EC 4.1.2.13). Catalysed by fructose-bisphosphate aldolase, class II: fbaA (SbBS512_E3350); fructose-bisphosphate aldolase, class I: fbaB (SbBS512_E1141).
Step 5: Glycerone phosphate <=> D-Glyceraldehyde 3-phosphate. D-Glyceraldehyde 3-phosphate <=> Glycerone phosphate (R01015, EC 5.3.1.1). Catalysed by triosephosphate isomerase (TIM): tpiA (SbBS512_E4399).
Step 6: D-Glyceraldehyde 3-phosphate <=> 3-Phospho-D-glyceroyl phosphate. D-Glyceraldehyde 3-phosphate + Orthophosphate + NAD+ <=> 3-Phospho-D-glyceroyl phosphate + NADH + H+ (R01061, EC 1.2.1.12). Catalysed by glyceraldehyde 3-phosphate dehydrogenase (phosphorylating): gap (SbBS512_E1636), gapA (SbBS512_E2026).
Step 7: 3-Phospho-D-glyceroyl phosphate <=> 3-Phospho-D-glycerate. ATP + 3-Phospho-D-glycerate <=> ADP + 3-Phospho-D-glyceroyl phosphate (R01512, EC 2.7.2.3). Catalysed by phosphoglycerate kinase: pgk (SbBS512_E3351).
Step 8: 3-Phospho-D-glycerate <=> 2-Phospho-D-glycerate. 2-Phospho-D-glycerate <=> 3-Phospho-D-glycerate (R01518, EC 5.4.2.11, 5.4.2.12). Catalysed by 2,3-bisphosphoglycerate-dependent phosphoglycerate mutase: gpmA (SbBS512_E0676); 2,3-bisphosphoglycerate-independent phosphoglycerate mutase: gpmI (SbBS512_E4040); 2,3-bisphosphoglycerate-dependent phosphoglycerate mutase: SbBS512_E4944.
Step 9: 2-Phospho-D-glycerate <=> Phosphoenolpyruvate. 2-Phospho-D-glycerate <=> Phosphoenolpyruvate + H2O (R00658, EC 4.2.1.11). Catalysed by enolase 1/2/3: eno (SbBS512_E3094).
Step 10: Phosphoenolpyruvate => Pyruvate. ATP + Pyruvate <=> ADP + Phosphoenolpyruvate (R00200, EC 2.7.1.40). Catalysed by pyruvate kinase: pykF (SbBS512_E1877), pykA (SbBS512_E2130).

Citrate cycle (TCA cycle, Krebs cycle) (module M00009, complete in this genome)
Step 1: Acetyl-CoA + Oxaloacetate <=> Citrate. Citrate + CoA <=> Acetyl-CoA + H2O + Oxaloacetate (R00351, EC 2.3.3.1). Catalysed by citrate synthase: gltA (SbBS512_E0638).
Step 2: Citrate => Isocitrate. Citrate <=> cis-Aconitate + H2O (R01325, EC 4.2.1.3). Catalysed by aconitate hydratase 2 / 2-methylisocitrate dehydratase: acnB (SbBS512_E0111). Then: Isocitrate <=> cis-Aconitate + H2O (R01900, EC 4.2.1.3). Catalysed by aconitate hydratase 2 / 2-methylisocitrate dehydratase: acnB. Alternatively: Citrate <=> Isocitrate (R01324, EC 4.2.1.3). Catalysed by aconitate hydratase 2 / 2-methylisocitrate dehydratase: acnB.
Step 3: Isocitrate => 2-Oxoglutarate. Isocitrate + NADP+ <=> Oxalosuccinate + NADPH + H+ (R01899, EC 1.1.1.42). Catalysed by isocitrate dehydrogenase: icd (SbBS512_E1315). Then: Oxalosuccinate <=> 2-Oxoglutarate + CO2 (R00268, EC 1.1.1.42). Catalysed by isocitrate dehydrogenase: icd. Alternatively: Isocitrate + NADP+ <=> 2-Oxoglutarate + CO2 + NADPH + H+ (R00267, EC 1.1.1.42). Catalysed by isocitrate dehydrogenase: icd.
Step 4: 2-Oxoglutarate + Enzyme N6-(lipoyl)lysine => [Dihydrolipoyllysine-residue succinyltransferase] S-succinyldihydrolipoyllysine. 2-Oxoglutarate + Thiamin diphosphate <=> 3-Carboxy-1-hydroxypropyl-ThPP + CO2 (R00621, EC 1.2.4.2). Catalysed by 2-oxoglutarate dehydrogenase E1 component: sucA (SbBS512_E0645). Then: 3-Carboxy-1-hydroxypropyl-ThPP + Enzyme N6-(lipoyl)lysine <=> [Dihydrolipoyllysine-residue succinyltransferase] S-succinyldihydrolipoyllysine + Thiamin diphosphate (R03316, EC 1.2.4.2). Catalysed by 2-oxoglutarate dehydrogenase E1 component: sucA. Alternatively: 2-Oxoglutarate + Enzyme N6-(lipoyl)lysine <=> [Dihydrolipoyllysine-residue succinyltransferase] S-succinyldihydrolipoyllysine + CO2 (R01700, EC 1.2.4.2). Catalysed by 2-oxoglutarate dehydrogenase E1 component: sucA.
Step 5: [Dihydrolipoyllysine-residue succinyltransferase] S-succinyldihydrolipoyllysine => Succinyl-CoA + Enzyme N6-(dihydrolipoyl)lysine. Succinyl-CoA + Enzyme N6-(dihydrolipoyl)lysine <=> CoA + [Dihydrolipoyllysine-residue succinyltransferase] S-succinyldihydrolipoyllysine (R02570, EC 2.3.1.61). Catalysed by 2-oxoglutarate dehydrogenase E2 component (dihydrolipoamide succinyltransferase): sucB (SbBS512_E0646).
Step 6: Enzyme N6-(dihydrolipoyl)lysine => Enzyme N6-(lipoyl)lysine. Enzyme N6-(dihydrolipoyl)lysine + NAD+ <=> Enzyme N6-(lipoyl)lysine + NADH + H+ (R07618, EC 1.8.1.4). Catalysed by dihydrolipoyl dehydrogenase: lpdA (SbBS512_E0109).
Step 7: Succinyl-CoA <=> Succinate. ATP + Succinate + CoA <=> ADP + Orthophosphate + Succinyl-CoA (R00405, EC 6.2.1.5). Catalysed by succinyl-CoA synthetase alpha subunit: sucD (SbBS512_E0648); succinyl-CoA synthetase beta subunit: sucC (SbBS512_E0647).
Step 8: Succinate <=> Fumarate. Quinone + Succinate <=> Hydroquinone + Fumarate (R02164, EC 1.3.5.1). Catalysed by succinate dehydrogenase flavoprotein subunit: sdhA (SbBS512_E0642); succinate dehydrogenase iron-sulfur subunit: sdhB (SbBS512_E0643); succinate dehydrogenase cytochrome b subunit: sdhC (SbBS512_E0640); succinate dehydrogenase membrane anchor subunit: sdhD (SbBS512_E0641); succinate dehydrogenase flavoprotein subunit: frdA (SbBS512_E4686); succinate dehydrogenase iron-sulfur subunit: frdB (SbBS512_E4685); succinate dehydrogenase subunit C: frdC (SbBS512_E4684); succinate dehydrogenase subunit D: frdD (SbBS512_E4683).
Step 9: Fumarate <=> (S)-Malate. (S)-Malate <=> Fumarate + H2O (R01082, EC 4.2.1.2). Catalysed by fumarate hydratase, class I: fumA (SbBS512_E1798); fumarate hydratase, class II: fumC (SbBS512_E1796).
Step 10: (S)-Malate => Oxaloacetate. (S)-Malate + NAD+ <=> Oxaloacetate + NADH + H+ (R00342, EC 1.1.1.37). Catalysed by malate dehydrogenase: mdh (SbBS512_E3540). Alternatively: (S)-Malate + Quinone <=> Oxaloacetate + Hydroquinone (R00361, EC 1.1.5.4). Catalysed by malate dehydrogenase (quinone): mqo (SbBS512_E0730).

Glyoxylate cycle (module M00012, complete in this genome)
Step 1: Acetyl-CoA + Oxaloacetate <=> Citrate. Reaction R00351 (gltA), as in step 1 of module M00009.
Step 2: Citrate => cis-Aconitate. Reaction R01325 (acnB), as in step 2 of module M00009.
Step 3: cis-Aconitate => Isocitrate. Reaction R01900 (acnB), as in step 2 of module M00009.
Step 4: Isocitrate => Glyoxylate. Isocitrate <=> Succinate + Glyoxylate (R00479, EC 4.1.3.1). Catalysed by isocitrate/methylisocitrate lyase: aceA (SbBS512_E4509).
Step 5: Acetyl-CoA + Glyoxylate <=> (S)-Malate. (S)-Malate + CoA <=> Acetyl-CoA + H2O + Glyoxylate (R00472, EC 2.3.3.9). Catalysed by malate synthase: aceB (SbBS512_E4508).
Step 6: (S)-Malate <=> Oxaloacetate. Reaction R00342 (mdh), as in step 10 of module M00009.

Entner-Doudoroff pathway, glucose-6P => glyceraldehyde-3P + pyruvate (module M00008, complete in this genome)
Step 1: beta-D-Glucose 6-phosphate => D-Glucono-1,5-lactone 6-phosphate. Reaction R02736 (zwf), as in step 1 of module M00004.
Step 2: D-Glucono-1,5-lactone 6-phosphate => 6-Phospho-D-gluconate. Reaction R02035 (pgl), as in step 2 of module M00004.
Step 3: 6-Phospho-D-gluconate => 2-Dehydro-3-deoxy-6-phospho-D-gluconate. 6-Phospho-D-gluconate <=> 2-Dehydro-3-deoxy-6-phospho-D-gluconate + H2O (R02036, EC 4.2.1.12). Catalysed by phosphogluconate dehydratase: edd (SbBS512_E2126).
Step 4: 2-Dehydro-3-deoxy-6-phospho-D-gluconate <=> D-Glyceraldehyde 3-phosphate + Pyruvate (R05605, EC 4.1.2.14). Catalysed by 2-dehydro-3-deoxyphosphogluconate aldolase / (4S)-4-hydroxy-2-oxoglutarate aldolase: eda (SbBS512_E2125).

Glycine cleavage system (module M00621, complete in this genome)
Step 1: Glycine + Lipoylprotein <=> [Protein]-S8-aminomethyldihydrolipoyllysine + CO2 (R03425, EC 1.4.4.2). Catalysed by glycine cleavage system P protein (glycine dehydrogenase): gcvP (SbBS512_E3324).
Step 2: [Protein]-S8-aminomethyldihydrolipoyllysine + Tetrahydrofolate <=> Dihydrolipoylprotein + 5,10-Methylenetetrahydrofolate + Ammonia (R04125, EC 2.1.2.10). Catalysed by glycine cleavage system T protein (aminomethyltransferase): gcvT (SbBS512_E3326).
Step 3: Dihydrolipoylprotein => Lipoylprotein. Dihydrolipoylprotein + NAD+ <=> Lipoylprotein + NADH + H+ (R03815, EC 1.8.1.4). Catalysed by dihydrolipoyl dehydrogenase: lpdA.
Step 4: From the substrate of step 2: Glycine + Tetrahydrofolate => Ammonia + 5,10-Methylenetetrahydrofolate. Glycine + Tetrahydrofolate + NAD+ <=> 5,10-Methylenetetrahydrofolate + Ammonia + CO2 + NADH + H+ (R01221, EC 1.4.1.27). Catalysed by glycine cleavage system P protein (glycine dehydrogenase): gcvP; dihydrolipoyl dehydrogenase: lpdA; glycine cleavage system T protein (aminomethyltransferase): gcvT; glycine cleavage system H protein: gcvH (SbBS512_E3325).

Serine biosynthesis, glycerate-3P => serine (module M00020, complete in this genome)
Step 1: 3-Phospho-D-glycerate => 3-Phosphonooxypyruvate. 3-Phospho-D-glycerate + NAD+ <=> 3-Phosphonooxypyruvate + NADH + H+ (R01513, EC 1.1.1.95). Catalysed by D-3-phosphoglycerate dehydrogenase / 2-oxoglutarate reductase: SbBS512_E3053, serA (SbBS512_E3333).
Step 2: 3-Phosphonooxypyruvate => O-Phospho-L-serine. O-Phospho-L-serine + 2-Oxoglutarate <=> 3-Phosphonooxypyruvate + L-Glutamate (R04173, EC 2.6.1.52). Catalysed by phosphoserine aminotransferase: serC (SbBS512_E2421).
Step 3: O-Phospho-L-serine => L-Serine. O-Phospho-L-serine + H2O <=> L-Serine + Orthophosphate (R00582, EC 3.1.3.3). Catalysed by phosphoserine phosphatase: serB (SbBS512_E4935).

Pyruvate oxidation, pyruvate => acetyl-CoA (module M00307, complete in this genome)
Step 1: Pyruvate + Thiamin diphosphate => 2-(alpha-Hydroxyethyl)thiamine diphosphate. Pyruvate + Thiamin diphosphate <=> 2-(alpha-Hydroxyethyl)thiamine diphosphate + CO2 (R00014, EC 1.2.4.1). Catalysed by pyruvate dehydrogenase E1 component: aceE (SbBS512_E0107).
Step 2: 2-(alpha-Hydroxyethyl)thiamine diphosphate + Enzyme N6-(lipoyl)lysine <=> [Dihydrolipoyllysine-residue acetyltransferase] S-acetyldihydrolipoyllysine + Thiamin diphosphate (R03270, EC 1.2.4.1). Catalysed by pyruvate dehydrogenase E1 component: aceE.
Step 3: [Dihydrolipoyllysine-residue acetyltransferase] S-acetyldihydrolipoyllysine => Acetyl-CoA + Enzyme N6-(dihydrolipoyl)lysine. Acetyl-CoA + Enzyme N6-(dihydrolipoyl)lysine <=> CoA + [Dihydrolipoyllysine-residue acetyltransferase] S-acetyldihydrolipoyllysine (R02569, EC 2.3.1.12). Catalysed by pyruvate dehydrogenase E2 component (dihydrolipoyllysine-residue acetyltransferase): aceF (SbBS512_E0108).
  Alternative to steps 1-3: Pyruvate => Acetyl-CoA. Pyruvate + CoA + NAD+ <=> Acetyl-CoA + CO2 + NADH + H+ (R00209, EC 1.2.1.104). Catalysed by pyruvate dehydrogenase E1 component: aceE; dihydrolipoyl dehydrogenase: lpdA; pyruvate dehydrogenase E2 component (dihydrolipoyllysine-residue acetyltransferase): aceF. Alternatively: 2 Reduced ferredoxin + Acetyl-CoA + CO2 + 2 H+ <=> 2 Oxidized ferredoxin + Pyruvate + CoA (R01196, EC 1.2.7.1). Catalysed by pyruvate-ferredoxin/flavodoxin oxidoreductase: ydbK (SbBS512_E1615). Alternatively: Pyruvate + CoA + Oxidized flavodoxin <=> Acetyl-CoA + CO2 + Reduced flavodoxin (R10866, EC 1.2.8.1). Catalysed by pyruvate-ferredoxin/flavodoxin oxidoreductase: ydbK.
Step 4: Enzyme N6-(dihydrolipoyl)lysine => Enzyme N6-(lipoyl)lysine. Reaction R07618 (lpdA), as in step 6 of module M00009.

Cysteine biosynthesis, serine => cysteine (module M00021, complete in this genome)
Step 1: L-Serine => O-Acetyl-L-serine. L-Serine + Acetyl-CoA <=> O-Acetyl-L-serine + CoA (R00586, EC 2.3.1.30). Catalysed by serine O-acetyltransferase: SbBS512_E0871, cysE (SbBS512_E4035).
Step 2: O-Acetyl-L-serine + Hydrogen sulfide => L-Cysteine. O-Acetyl-L-serine + Hydrogen sulfide <=> L-Cysteine + Acetate (R00897, EC 2.5.1.47). Catalysed by cysteine synthase: cysK (SbBS512_E2766).

Phosphate acetyltransferase-acetate kinase pathway, acetyl-CoA => acetate (module M00579, complete in this genome)
Step 1: Acetyl-CoA <=> Acetyl phosphate. Acetyl-CoA + Orthophosphate <=> CoA + Acetyl phosphate (R00230, EC 2.3.1.8). Catalysed by phosphate acetyltransferase: pta (SbBS512_E2673).
Step 2: Acetyl phosphate <=> Acetate. ATP + Acetate <=> ADP + Acetyl phosphate (R00315, EC 2.7.2.1). Catalysed by acetate kinase: ackA (SbBS512_E2672).

Reductive pentose phosphate cycle (Calvin cycle) (module M00165, partly present)
Step 1: CO2 + D-Ribulose 1,5-bisphosphate => 3-Phospho-D-glycerate. Reaction R00024. No gene is listed for this step.
Step 2: 3-Phospho-D-glycerate <=> 3-Phospho-D-glyceroyl phosphate. Reaction R01512 (pgk), as in step 7 of module M00001.
Step 3: 3-Phospho-D-glyceroyl phosphate <=> D-Glyceraldehyde 3-phosphate. Reaction R01061 (gap, gapA), as in step 6 of module M00001.
Step 4: D-Glyceraldehyde 3-phosphate <=> Glycerone phosphate. Reaction R01015 (tpiA), as in step 5 of module M00001.
Step 5: D-Glyceraldehyde 3-phosphate + Glycerone phosphate <=> D-Fructose 1,6-bisphosphate. Reaction R01068 (fbaA, fbaB), as in step 4 of module M00001.
Step 6: D-Fructose 1,6-bisphosphate => D-Fructose 6-phosphate. D-Fructose 1,6-bisphosphate + H2O <=> D-Fructose 6-phosphate + Orthophosphate (R00762, EC 3.1.3.11). Catalysed by fructose-1,6-bisphosphatase II: glpX1 (SbBS512_E4407); fructose-1,6-bisphosphatase I: fbp (SbBS512_E4852).
Step 7: D-Fructose 6-phosphate + D-Glyceraldehyde 3-phosphate <=> D-Erythrose 4-phosphate + D-Xylulose 5-phosphate. Reaction R01067 (tkt, tktA), as in step 8 of module M00004.
Step 8: D-Erythrose 4-phosphate + Glycerone phosphate => Sedoheptulose 1,7-bisphosphate. Sedoheptulose 1,7-bisphosphate <=> Glycerone phosphate + D-Erythrose 4-phosphate (R01829, EC 4.1.2.13). Catalysed by fructose-bisphosphate aldolase, class II: fbaA; fructose-bisphosphate aldolase, class I: fbaB.
Step 9: From the product of step 7: D-Erythrose 4-phosphate + D-Fructose 6-phosphate <=> Sedoheptulose 7-phosphate + D-Glyceraldehyde 3-phosphate. Reaction R08575 (tal2, tal1), as in step 7 of module M00004.
Step 10: From the product of step 8: Sedoheptulose 1,7-bisphosphate => Sedoheptulose 7-phosphate. Reaction R01845. No gene is listed for this step.
Step 11: Sedoheptulose 7-phosphate + D-Glyceraldehyde 3-phosphate <=> D-Ribose 5-phosphate + D-Xylulose 5-phosphate. Reaction R01641 (tkt, tktA), as in step 6 of module M00004.
Step 12: D-Ribose 5-phosphate <=> D-Ribulose 5-phosphate. Reaction R01056 (rpiA), as in step 5 of module M00004.
Step 13: From the product of step 11: D-Xylulose 5-phosphate <=> D-Ribulose 5-phosphate. Reaction R01529 (rpe), as in step 4 of module M00004.
Step 14: D-Ribulose 5-phosphate => D-Ribulose 1,5-bisphosphate. Reaction R01523. No gene is listed for this step.

Reductive citrate cycle (Arnon-Buchanan cycle) (module M00173, partly present)
Step 1: Acetyl-CoA <=> Pyruvate. Reaction R01196 (ydbK), as in the alternative to steps 1-3 of module M00307. Alternatively: Reaction R10866 (ydbK), as in the alternative to steps 1-3 of module M00307.
Step 2: Pyruvate => Phosphoenolpyruvate. ATP + Pyruvate + H2O <=> AMP + Phosphoenolpyruvate + Orthophosphate (R00199, EC 2.7.9.2). Catalysed by pyruvate, water dikinase: ppsA (SbBS512_E1905).
Step 3: Phosphoenolpyruvate => Oxaloacetate. Orthophosphate + Oxaloacetate <=> H2O + Phosphoenolpyruvate + CO2 (R00345, EC 4.1.1.31). Catalysed by phosphoenolpyruvate carboxylase: ppc (SbBS512_E4442).
Step 4: Oxaloacetate <=> (S)-Malate. Reaction R00342 (mdh), as in step 10 of module M00009.
Step 5: (S)-Malate <=> Fumarate. Reaction R01082 (fumA, fumC), as in step 9 of module M00009.
Step 6: Fumarate <=> Succinate. Reaction R02164 (sdhA, sdhB, sdhC, sdhD, frdA, frdB, frdC, frdD), as in step 8 of module M00009.
Step 7: Succinate <=> Succinyl-CoA. Reaction R00405 (sucD, sucC), as in step 7 of module M00009.
Step 8: Succinyl-CoA <=> 2-Oxoglutarate. Reaction R01197. No gene is listed for this step.
Step 9: 2-Oxoglutarate <=> Isocitrate. Reaction R00267 (icd), as in step 3 of module M00009.
Step 10: Isocitrate => cis-Aconitate. Reaction R01900 (acnB), as in step 2 of module M00009.
Step 11: cis-Aconitate => Citrate. Reaction R01325 (acnB), as in step 2 of module M00009.
Step 12: Citrate => (3S)-Citryl-CoA. Reaction R01322. No gene is listed for this step.
Step 13: (3S)-Citryl-CoA => Oxaloacetate + Acetyl-CoA. Reaction R00354. No gene is listed for this step.

Further reactions
  Acetyl-CoA => Malonyl-CoA. ATP + Acetyl-CoA + HCO3- <=> ADP + Orthophosphate + Malonyl-CoA (R00742, EC 6.4.1.2). Catalysed by acetyl-CoA carboxylase, biotin carboxylase subunit: accC (SbBS512_E3288); acetyl-CoA carboxylase carboxyl transferase subunit alpha: accA (SbBS512_E0178); acetyl-CoA carboxylase carboxyl transferase subunit beta: accD (SbBS512_E2694); acetyl-CoA carboxylase biotin carboxyl carrier protein: accB (SbBS512_E3287).
  3-Hydroxypropionyl-CoA => Propenoyl-CoA. 3-Hydroxypropionyl-CoA <=> Propenoyl-CoA + H2O (R03045, EC 4.2.1.17). Catalysed by 3-hydroxyacyl-CoA dehydrogenase / enoyl-CoA hydratase / 3-hydroxybutyryl-CoA epimerase: fadJ (SbBS512_E2721); 3-hydroxyacyl-CoA dehydrogenase / enoyl-CoA hydratase / 3-hydroxybutyryl-CoA epimerase / enoyl-CoA isomerase: fadB (SbBS512_E4316).
  Crotonoyl-CoA <=> (S)-3-Hydroxybutanoyl-CoA. (S)-3-Hydroxybutanoyl-CoA <=> Crotonoyl-CoA + H2O (R03026, EC 4.2.1.150, 4.2.1.17). Catalysed by short-chain-enoyl-CoA hydratase: SbBS512_E4743; 3-hydroxyacyl-CoA dehydrogenase / enoyl-CoA hydratase / 3-hydroxybutyryl-CoA epimerase: fadJ; 3-hydroxyacyl-CoA dehydrogenase / enoyl-CoA hydratase / 3-hydroxybutyryl-CoA epimerase / enoyl-CoA isomerase: fadB.
  (S)-3-Hydroxybutanoyl-CoA <=> Acetoacetyl-CoA. (S)-3-Hydroxybutanoyl-CoA + NAD+ <=> Acetoacetyl-CoA + NADH + H+ (R01975, EC 1.1.1.35). Catalysed by 3-hydroxyacyl-CoA dehydrogenase / enoyl-CoA hydratase / 3-hydroxybutyryl-CoA epimerase: fadJ; 3-hydroxyacyl-CoA dehydrogenase / enoyl-CoA hydratase / 3-hydroxybutyryl-CoA epimerase / enoyl-CoA isomerase: fadB.
  Acetoacetyl-CoA <=> Acetyl-CoA. 2 Acetyl-CoA <=> CoA + Acetoacetyl-CoA (R00238, EC 2.3.1.9). Catalysed by acetyl-CoA C-acetyltransferase: SbBS512_E3016.
  Glycine => L-Serine. 5,10-Methylenetetrahydrofolate + Glycine + H2O <=> Tetrahydrofolate + L-Serine (R00945, EC 2.1.2.1). Catalysed by glycine hydroxymethyltransferase: glyA (SbBS512_E2916).
  (S)-Malate <=> Pyruvate. (S)-Malate + NAD+ <=> Pyruvate + CO2 + NADH + H+ (R00214, EC 1.1.1.38). Catalysed by malate dehydrogenase (oxaloacetate-decarboxylating): sfcA (SbBS512_E1742).
  10-Formyltetrahydrofolate => 5,10-Methenyltetrahydrofolate. 5,10-Methenyltetrahydrofolate + H2O <=> 10-Formyltetrahydrofolate + H+ (R01655, EC 3.5.4.9). Catalysed by methylenetetrahydrofolate dehydrogenase (NADP+) / methenyltetrahydrofolate cyclohydrolase: folD (SbBS512_E0445).
  5,10-Methenyltetrahydrofolate => 5,10-Methylenetetrahydrofolate. 5,10-Methylenetetrahydrofolate + NADP+ <=> 5,10-Methenyltetrahydrofolate + NADPH (R01220, EC 1.5.1.5). Catalysed by methylenetetrahydrofolate dehydrogenase (NADP+) / methenyltetrahydrofolate cyclohydrolase: folD.
  5,10-Methylenetetrahydrofolate => 5-Methyltetrahydrofolate. 5-Methyltetrahydrofolate + NAD+ <=> 5,10-Methylenetetrahydrofolate + NADH + H+ (R07168, EC 1.5.1.54). Catalysed by methylenetetrahydrofolate reductase (NADH): metF (SbBS512_E4428).
  2-Dehydro-3-deoxy-D-gluconate => 2-Dehydro-3-deoxy-6-phospho-D-gluconate. ATP + 2-Dehydro-3-deoxy-D-gluconate <=> ADP + 2-Dehydro-3-deoxy-6-phospho-D-gluconate (R01541, EC 2.7.1.45). Catalysed by 2-dehydro-3-deoxygluconokinase: kdgK (SbBS512_E3932).
  Oxaloacetate => Phosphoenolpyruvate. ATP + Oxaloacetate <=> ADP + Phosphoenolpyruvate + CO2 (R00341, EC 4.1.1.49). Catalysed by phosphoenolpyruvate carboxykinase (ATP): pckA (SbBS512_E3782).
  (S)-Malate <=> Pyruvate + CO2. (S)-Malate + NADP+ <=> Pyruvate + CO2 + NADPH + H+ (R00216, EC 1.1.1.40). Catalysed by malate dehydrogenase (oxaloacetate-decarboxylating)(NADP+): maeB (SbBS512_E2829).
  D-Ribose 5-phosphate <=> 5-Phospho-alpha-D-ribose 1-diphosphate. ATP + D-Ribose 5-phosphate <=> AMP + 5-Phospho-alpha-D-ribose 1-diphosphate (R01049, EC 2.7.6.1). Catalysed by ribose-phosphate pyrophosphokinase: prs (SbBS512_E1371).
  (Z)-But-2-ene-1,2,3-tricarboxylate <=> (2S,3R)-3-Hydroxybutane-1,2,3-tricarboxylate. (2S,3R)-3-Hydroxybutane-1,2,3-tricarboxylate <=> (Z)-But-2-ene-1,2,3-tricarboxylate + H2O (R04425, EC 4.2.1.99). Catalysed by aconitate hydratase 2 / 2-methylisocitrate dehydratase: acnB.
  2-Oxoglutarate => Succinyl-CoA. 2-Oxoglutarate + CoA + NAD+ <=> Succinyl-CoA + CO2 + NADH + H+ (R08549, EC 1.2.1.105). Catalysed by 2-oxoglutarate dehydrogenase E1 component: sucA; dihydrolipoyl dehydrogenase: lpdA; 2-oxoglutarate dehydrogenase E2 component (dihydrolipoamide succinyltransferase): sucB.
  alpha-D-Glucose 6-phosphate <=> beta-D-Fructose 6-phosphate (R02740, EC 5.3.1.9). Catalysed by glucose-6-phosphate isomerase: pgi.
  L-Serine => Ammonia + Pyruvate. L-Serine <=> Pyruvate + Ammonia (R00220, EC 4.3.1.17, 4.3.1.19). Catalysed by L-serine dehydratase: sdaA (SbBS512_E2075), sdaB (SbBS512_E3075), tdcG (SbBS512_E3245); threonine dehydratase: tdcB (SbBS512_E3240), ilvA (SbBS512_E4147).
  Formate => CO2. Formate + NAD+ <=> H+ + CO2 + NADH (R00519, EC 1.17.1.9). Catalysed by formate dehydrogenase iron-sulfur subunit: fdoH (SbBS512_E4372); formate dehydrogenase subunit gamma: fdoI (SbBS512_E4371).
  D-Gluconic acid => 6-Phospho-D-gluconate. ATP + D-Gluconic acid <=> ADP + 6-Phospho-D-gluconate (R01737, EC 2.7.1.12). Catalysed by gluconokinase: gntK (SbBS512_E3888).
  Formaldehyde => Formate. S-Formylglutathione + H2O <=> Formate + Glutathione (R00527, EC 3.1.2.12). Catalysed by S-formylglutathione hydrolase: fghA (SbBS512_E0269), fghA1 (SbBS512_E0812).
  Formaldehyde => Formate. S-(Hydroxymethyl)glutathione + NAD+ <=> S-Formylglutathione + NADH + H+ (R06983, EC 1.1.1.284). Catalysed by S-(hydroxymethyl)glutathione dehydrogenase / alcohol dehydrogenase: adhC (SbBS512_E0271).

Modules complete in this genome
  Serine biosynthesis, glycerate-3P => serine (M00020)
  Cysteine biosynthesis, serine => cysteine (M00021)
  Citrate cycle, first carbon oxidation, oxaloacetate => 2-oxoglutarate (M00010)
  Citrate cycle, second carbon oxidation, 2-oxoglutarate => oxaloacetate (M00011)
  Glyoxylate cycle (M00012)
  Glycolysis, core module involving three-carbon compounds (M00002)
  Pentose phosphate pathway (Pentose phosphate cycle) (M00004)
  PRPP biosynthesis, ribose-5P => PRPP (M00005)
  Pentose phosphate pathway, oxidative phase, glucose-6P => ribulose-5P (M00006)
  Glycolysis (Embden-Meyerhof pathway), glucose => pyruvate (M00001)
  Pentose phosphate pathway, non-oxidative phase, fructose-6P => ribose-5P (M00007)
  Entner-Doudoroff pathway, glucose-6P => glyceraldehyde-3P + pyruvate (M00008)
  Citrate cycle (TCA cycle, Krebs cycle) (M00009)
  Glycine cleavage system (M00621)
  Phosphate acetyltransferase-acetate kinase pathway, acetyl-CoA => acetate (M00579)
  CAM (Crassulacean acid metabolism), dark (M00168)
  Pyruvate oxidation, pyruvate => acetyl-CoA (M00307)
